Path2Models BMID000000141985: Dioxin degradation
Organism: Actinobacillus pleuropneumoniae serotype 3 (strain JL03)
2 reactions and 2 genes.
The model assigns no subsystems; reactions are grouped by the KEGG pathway of their KEGG reaction, so a group may be only a fragment of its pathway. Arrows are two-way because the pipeline did not curate directions.

reaction | equation | compartment | EC | gene rule | PMID
MNXR353_i: acetaldehyde:NAD+ oxidoreductase (CoA-acetylating) | H(+) + NADH(2-) + acetyl-CoA(4-) <-> CoA + acetaldehyde + NAD(+) | intracellular | 1.2.1.10 | APJL_1029 or MetaCyc_GIX7_2111_MONOMER | -
MNXR59375_i: 4-Oxalocrotonate carboxy-lyase | H(+) + (3E)-2-oxohex-3-enedioate <-> CO(2) + 2-Hydroxy-2,4-pentadienoate | intracellular | 4.1.1.77 | - | -